A KEGG organism pathway
Organism: Klebsiella pneumoniae subsp. pneumoniae KPNIH31 (Prokaryotes > Bacteria > Enterobacteria > Klebsiella)
The steps and any description are KEGG's general ones. This genome's genes are matched to them by orthology.

[Reactions]
- L-Leucine <=> 4-Methyl-2-oxopentanoate. L-Leucine + 2-Oxoglutarate <=> 4-Methyl-2-oxopentanoate + L-Glutamate (R01090, EC 2.6.1.42). Catalysed by branched-chain amino acid aminotransferase: KPNIH31_00635.
- Enzyme N6-(dihydrolipoyl)lysine => Enzyme N6-(lipoyl)lysine. Enzyme N6-(dihydrolipoyl)lysine + NAD+ <=> Enzyme N6-(lipoyl)lysine + NADH + H+ (R07618, EC 1.8.1.4). Catalysed by dihydrolipoyl dehydrogenase: KPNIH31_02800, KPNIH31_03580.
- 2-Methylbut-2-enoyl-CoA => (2S,3S)-3-Hydroxy-2-methylbutanoyl-CoA. (2S,3S)-3-Hydroxy-2-methylbutanoyl-CoA <=> 2-Methylbut-2-enoyl-CoA + H2O (R04204, EC 4.2.1.17). Catalysed by enoyl-CoA hydratase: KPNIH31_11425; 3-hydroxyacyl-CoA dehydrogenase / enoyl-CoA hydratase / 3-hydroxybutyryl-CoA epimerase: fadJ (KPNIH31_18105); 3-hydroxyacyl-CoA dehydrogenase / enoyl-CoA hydratase / 3-hydroxybutyryl-CoA epimerase / enoyl-CoA isomerase: fadB (KPNIH31_01005).
- (2S,3S)-3-Hydroxy-2-methylbutanoyl-CoA <=> 2-Methylacetoacetyl-CoA. (2S,3S)-3-Hydroxy-2-methylbutanoyl-CoA + NAD+ <=> 2-Methylacetoacetyl-CoA + NADH + H+ (R04203, EC 1.1.1.35). Catalysed by 3-hydroxyacyl-CoA dehydrogenase / enoyl-CoA hydratase / 3-hydroxybutyryl-CoA epimerase: fadJ; 3-hydroxyacyl-CoA dehydrogenase / enoyl-CoA hydratase / 3-hydroxybutyryl-CoA epimerase / enoyl-CoA isomerase: fadB.
- 2-Methylacetoacetyl-CoA => Propanoyl-CoA + Acetyl-CoA. Propanoyl-CoA + Acetyl-CoA <=> CoA + 2-Methylacetoacetyl-CoA (R00927, EC 2.3.1.16). Catalysed by acetyl-CoA acyltransferase: fadA (KPNIH31_01000), fadI (KPNIH31_18110).
- Acetyl-CoA <=> Acetoacetyl-CoA. 2 Acetyl-CoA <=> CoA + Acetoacetyl-CoA (R00238, EC 2.3.1.16, 2.3.1.9). Catalysed by acetyl-CoA C-acetyltransferase: KPNIH31_12655, KPNIH31_21070; acetyl-CoA acyltransferase: fadA, fadI.
- 2-Methylprop-2-enoyl-CoA => (S)-3-Hydroxyisobutyryl-CoA. 2-Methylprop-2-enoyl-CoA + H2O <=> (S)-3-Hydroxyisobutyryl-CoA (R04224, EC 4.2.1.17). Catalysed by enoyl-CoA hydratase: KPNIH31_11425; 3-hydroxyacyl-CoA dehydrogenase / enoyl-CoA hydratase / 3-hydroxybutyryl-CoA epimerase: fadJ; 3-hydroxyacyl-CoA dehydrogenase / enoyl-CoA hydratase / 3-hydroxybutyryl-CoA epimerase / enoyl-CoA isomerase: fadB.
- (S)-3-Hydroxyisobutyrate <=> (S)-Methylmalonate semialdehyde. (S)-3-Hydroxyisobutyrate + NAD+ <=> (S)-Methylmalonate semialdehyde + NADH + H+ (R05066, EC 1.1.1.31). Catalysed by 3-hydroxyisobutyrate dehydrogenase: KPNIH31_12625.
- 3-Methylcrotonyl-CoA <=> 3-Hydroxyisovaleryl-CoA. 3-Hydroxyisovaleryl-CoA <=> 3-Methylcrotonyl-CoA + H2O (R04137, EC 4.2.1.17). Catalysed by enoyl-CoA hydratase: KPNIH31_11425; 3-hydroxyacyl-CoA dehydrogenase / enoyl-CoA hydratase / 3-hydroxybutyryl-CoA epimerase: fadJ; 3-hydroxyacyl-CoA dehydrogenase / enoyl-CoA hydratase / 3-hydroxybutyryl-CoA epimerase / enoyl-CoA isomerase: fadB.
- L-Valine <=> 3-Methyl-2-oxobutanoic acid. L-Valine + 2-Oxoglutarate <=> 3-Methyl-2-oxobutanoic acid + L-Glutamate (R01214, EC 2.6.1.42). Catalysed by branched-chain amino acid aminotransferase: KPNIH31_00635.
- 2-Methyl-3-oxopropanoate => Propanoyl-CoA. 2-Methyl-3-oxopropanoate + CoA + NAD+ <=> Propanoyl-CoA + CO2 + NADH + H+ (R00922, EC 1.2.1.27). Catalysed by malonate-semialdehyde dehydrogenase (acetylating) / methylmalonate-semialdehyde dehydrogenase: KPNIH31_05270.
- L-Isoleucine <=> (S)-3-Methyl-2-oxopentanoic acid. L-Isoleucine + 2-Oxoglutarate <=> (S)-3-Methyl-2-oxopentanoic acid + L-Glutamate (R02199, EC 2.6.1.42). Catalysed by branched-chain amino acid aminotransferase: KPNIH31_00635.
- L-3-Aminoisobutanoate <=> (S)-Methylmalonate semialdehyde. L-3-Aminoisobutanoate + 2-Oxoglutarate <=> (S)-Methylmalonate semialdehyde + L-Glutamate (R04188, EC 2.6.1.22). Catalysed by 4-aminobutyrate aminotransferase / (S)-3-amino-2-methylpropionate transaminase / 5-aminovalerate transaminase: KPNIH31_02870.

This pathway is Valine, leucine and isoleucine degradation - Klebsiella pneumoniae subsp. pneumoniae KPNIH31.
KEGG pathway kpy00280
Class: Metabolism > Amino acid metabolism
